Cardiolipin Biosynthesis CL(14:1(11Z)/14:1(9Z)/16:1(9Z)/26:1(11Z)) (SMP0008762, PW009620)

Organism: Saccharomyces cerevisiae
Category: Metabolite Pathway / Metabolic

Description
The biosynthesis of cardiolipin (CL) begins in the endoplasmic reticulum. Glycerone phosphate interacts with an NADPH resulting in the release of NADP and glycerol 3-phosphate. Glycerol 3-phosphate reacts with glycerol-3-phosphate O-acyltransferase resulting in the release of 1-acyl-sn-glycerol 3-phosphate (lysophosphatidic acid or LysoPA). The resulting compound reacts with an acyl-CoA via lysophosphatidate acyltransferase, resulting in the release of a phosphatidic acid (PA or 1,2-diacyl-sn-glycerol 3-phosphate). Phosphatidic acid is transported to the mitochondrial outer membrane. Once in, it gets transported into the mitochondrial inner membrane. The phosphatidic acid reacts with cytidine triphosphate through a phosphatidate cytidyltransferase resulting in the release of a CDP-diacylglycerol (CDP-DG). The resulting compound reacts with a glycerol 3-phosphate through a CDP-diacylglycerol-glycerol-3-phosphate 3-phosphatidyltransferase resulting in the release of cytidine monophosphate and phosphatidylglycerophosphate (PGP). PGP reacts with phosphatidylglycerophosphatase GEP4 resulting in the release of phosphatidylglycerol (PG). PG reacts with a CDP-DG through a cardiolipin synthase resulting in the release of CL and cytidine monophosphate. Cardiolipin remodelling begins with the removal of an acyl chain to form 1-monolysocardiolipin (1-MLCL) via the lipase Cld1p. This is followed by the enzyme Taz1p transferring an acyl chain from a phospholipid (e.g. phosphatidylcholine) to reform cardiolipin.

Reactions
1. Hydrogen Ion + Glycerone phosphate + NADPH => NADP + Glycerol 3-phosphate
2. (2E)-Hexadecenoyl-CoA + Glycerol 3-phosphate => Coenzyme A + 1-palmitoylglycerol 3-phosphate; enzyme: Glycerol-3-phosphate O-acyltransferase (GPT2, SCT1)
3. Palmityl-CoA + 1-palmitoylglycerol 3-phosphate => Coenzyme A + PA(14:1(11Z)/14:1(9Z)); enzyme: oleoyl-CoA: lysophosphatidate acyltransferase (LOA1, ALE1, TGL4, SLC1, TGL5)
4. Transport: PA(14:1(11Z)/14:1(9Z)) [Mitochondrial Outer Membrane] => PA(14:1(11Z)/14:1(9Z)) [Inner Membrane]; transporter: Ups1/Mdm35p heterodimer (UPS1, MDM35)
5. Transport: PA(14:1(11Z)/14:1(9Z)) [Endoplasmic Reticulum] => PA(14:1(11Z)/14:1(9Z)) [Mitochondrial Outer Membrane]; transporter: ERMES COMPLEX (MMM1, MDM12, MDM10, MDM34)
6. PA(14:1(11Z)/14:1(9Z)) + Cytidine triphosphate + Hydrogen Ion => CDP-DG(14:1(11Z)/14:1(9Z)) + Pyrophosphate; enzyme: Phosphatidate cytidylyltransferase (CDS1, TAM41); EC 2.7.7.41
7. CDP-DG(14:1(11Z)/14:1(9Z)) + Glycerol 3-phosphate => Cytidine monophosphate + PGP(16:0/16:0) + Hydrogen Ion; enzyme: CDP-diacylglycerol--glycerol-3-phosphate 3-phosphatidyltransferase (PGS1); EC 2.7.8.5
8. Water + PGP(16:0/16:0) => PG(16:0/16:0) + Phosphate; enzyme: Phosphatidylglycerophosphatase GEP4, mitochondrial (GEP4); EC 3.1.3.27
9. PG(16:0/16:0) + CDP-DG(16:1(9Z)/26:1(11Z)) => Cytidine monophosphate + CL(14:1(11Z)/14:1(9Z)/16:1(9Z)/26:1(11Z)) + Hydrogen Ion; enzyme: Cardiolipin synthase (CMP-forming) (CRD1); EC 2.7.8.41
10. CL(14:1(11Z)/14:1(9Z)/16:1(9Z)/26:1(11Z)) => CL(14:1(11Z)/14:1(9Z)/16:1(9Z)/26:1(11Z)) (the change is not specified)
11. CL(14:1(11Z)/14:1(9Z)/16:1(9Z)/26:1(11Z)) => 1-MLCL(0:0/16:0/16:0/16:0); enzyme: lipase Cldp1 (CENPK1137D_3078)
12. 1-MLCL(0:0/16:0/16:0/16:0) => 2-MLCL(16:0/16:0/16:0/0:0)
13. 2-MLCL(16:0/16:0/16:0/0:0) => 2-MLCL(16:0/16:0/16:0/0:0) (the change is not specified)
14. 2-MLCL(16:0/16:0/16:0/0:0) => CL(14:1(11Z)/14:1(9Z)/16:1(9Z)/26:1(11Z)); enzyme: transacylase Taz1p (CENPK1137D_1833)

Proteins
Glycerol-3-phosphate O-acyltransferase 2 (GPT2, P36148); Glycerol-3-phosphate O-acyltransferase 1 (SCT1, P32784); acyl-CoA:lyso-phospholipid acyltransferase (ALE1, Q08548); Probable 1-acyl-sn-glycerol-3-phosphate acyltransferase (SLC1, P33333); Lipase 4 (TGL4, P36165); Lysophosphatidic acid:oleoyl-CoA acyltransferase 1 (LOA1, Q06508); Lipase 5 (TGL5, Q12043); CDP-diacylglycerol--glycerol-3-phosphate 3-phosphatidyltransferase (PGS1, P25578); Phosphatidate cytidylyltransferase, mitochondrial (TAM41, P53230); Phosphatidylglycerophosphatase GEP4, mitochondrial (GEP4, P38812); Protein UPS1, mitochondrial (UPS1, Q05776); Mitochondrial distribution and morphology protein 34 (MDM34, P53083); Phosphatidate cytidylyltransferase (CDS1, P38221); Mitochondrial distribution and morphology protein 35 (MDM35, O60200); Maintenance of mitochondrial morphology protein 1 (MMM1, P41800); Mitochondrial distribution and morphology protein 10 (MDM10, P18409); Mitochondrial distribution and morphology protein 12 (MDM12, Q92328); Cardiolipin synthase (CMP-forming) (CRD1, Q07560); lipase Cldp1 (CENPK1137D_3078, N1P9W4); transacylase Taz1p (CENPK1137D_1833, N1NWI7)

Metabolites
(2E)-Hexadecenoyl-CoA; 1-MLCL(0:0/16:0/16:0/16:0); 1-palmitoylglycerol 3-phosphate; 2-MLCL(16:0/16:0/16:0/0:0); CDP-DG(14:1(11Z)/14:1(9Z)); CDP-DG(16:1(9Z)/26:1(11Z)); CL(14:1(11Z)/14:1(9Z)/16:1(9Z)/26:1(11Z)); Coenzyme A; Cytidine monophosphate; Cytidine triphosphate; Glycerol 3-phosphate; Glycerone phosphate; Hydrogen Ion; NADP; NADPH; PA(14:1(11Z)/14:1(9Z)); PG(16:0/16:0); PGP(16:0/16:0); Palmityl-CoA; Phosphate; Pyrophosphate; Water

References
PMID 8196651, PMID 7961476, PMID 15210723, PMID 7476212, PMID 8789261, PMID 9169874, PMID 11544256, PMID 8196765, PMID 24374639, PMID 7608137, PMID 1332308, PMID 8972579, PMID 8203164